A KEGG organism pathway
Organism: Sphingomonas sp. FARSPH (Prokaryotes > Bacteria > Alphaproteobacteria > Sphingomonas)
Projected from a reference pathway through KEGG orthologs, so not all of it need apply to this organism.

[Reactions]
* 1-Acyl-sn-glycerol 3-phosphate => Phosphatidate. Phosphatidate + CoA <=> 1-Acyl-sn-glycerol 3-phosphate + Acyl-CoA (R02241, EC 2.3.1.51). Catalysed by 1-acyl-sn-glycerol-3-phosphate acyltransferase: DM480_06325.
* Glycerol => sn-Glycerol 3-phosphate. ATP + Glycerol <=> ADP + sn-Glycerol 3-phosphate (R00847, EC 2.7.1.30). Catalysed by glycerol kinase: glpK (DM480_01765).
* Acyl phosphate + sn-Glycerol 3-phosphate => 1-Acyl-sn-glycerol 3-phosphate. Acyl phosphate + sn-Glycerol 3-phosphate <=> 1-Acyl-sn-glycerol 3-phosphate + Orthophosphate (R12241, EC 2.3.1.275). Catalysed by acyl phosphate:glycerol-3-phosphate acyltransferase: plsY (DM480_04275).
* 1,2-Diacyl-sn-glycerol => 1,2-Diacyl-3-alpha-D-glucosyl-sn-glycerol. UDP-glucose + 1,2-Diacyl-sn-glycerol <=> UDP + 1,2-Diacyl-3-alpha-D-glucosyl-sn-glycerol (R10850, EC 2.4.1.337). Catalysed by 1,2-diacylglycerol 3-alpha-glucosyltransferase/glucuronosyltransferase: DM480_02085.
* D-Glyceraldehyde <=> D-Glycerate. D-Glyceraldehyde + NAD+ + H2O <=> D-Glycerate + NADH + H+ (R01752, EC 1.2.1.3). Catalysed by aldehyde dehydrogenase (NAD+): DM480_12270.
* Glycerol <=> D-Glyceraldehyde. Glycerol + NADP+ <=> D-Glyceraldehyde + NADPH + H+ (R01041, EC 1.1.1.2). Catalysed by alcohol dehydrogenase (NADP+): DM480_01330.
* Acyl-[acyl-carrier protein] => Acyl phosphate. Acyl-[acyl-carrier protein] + Orthophosphate <=> Acyl phosphate + Acyl-carrier protein (R12240, EC 2.3.1.274). Catalysed by phosphate acyltransferase: DM480_07410.

This pathway is Glycerolipid metabolism - Sphingomonas sp. FARSPH.
KEGG pathway sphf00561
Class: Metabolism > Lipid metabolism
